Folate metabolism in Escherichia coli KTE43
Subsystem of AGORA2 Escherichia coli KTE43, a genome-scale metabolic model of Escherichia coli KTE43, version 2.01. It holds 29 reactions and 32 genes.

reaction | equation | compartment | EC | gene rule | PMID
4-amino-4-deoxychorismate synthase | chorismate + L-glutamine → 4-amino-4-deoxychorismate + L-glutamate | cytosol | 2.6.1.85 | 1169360.3.1949_22.peg or 1169360.3.3569_21.peg | -
4-aminobenzoate synthase | 4-amino-4-deoxychorismate → 4-Aminobenzoate + H+ + Pyruvate | cytosol | 4.1.3.38 | 1169360.3.1269.peg | -
dihydropteroate synthase | 2-Amino-4-hydroxy-6-hydroxymethyl-7,8-dihydropteridine + 4-Aminobenzoate → Dihydropteroate + H2O | cytosol | 2.5.1.15 | (WGG_RS06910 or WP_000764750.1) or WP_000445244.1 | -
dihydrofolate synthase | ATP + Dihydropteroate + L-glutamate → ADP + 7,8-Dihydrofolate + H+ + phosphate | cytosol | 6.3.2.12 | 1169360.3.2533_11_19.peg | -
dihydrofolate reductase | 7,8-Dihydrofolate + NADP+ ⇌ Folate + NADPH | cytosol | 1.5.1.3 | WGG_RS14805 or (WGG_RS22625 or WP_000624375.1) | -
Dihydrofolate Reductase | 7,8-Dihydrofolate + H+ + NADPH ⇌ NADP+ + 5,6,7,8-Tetrahydrofolate | cytosol | 1.5.1.3 | 1169360.3.93_12.peg | -
5-Formyltetrahydrofolate:L-glutamate N-formiminotransferase | 5-formyltetrahydrofolate(2-) + L-glutamate ⇌ H+ + N-Formyl-L-glutamate + 5,6,7,8-Tetrahydrofolate | cytosol | - | WP_000004421.1 or WGG_RS06390 | -
TetrahydrofolateL-glutamate gamma-ligase (ADP-forming) | ATP + L-glutamate + 5,6,7,8-Tetrahydrofolate → ADP + H+ + phosphate + Tetrahydrofolyl-[Glu](2) | cytosol | 6.3.2.17 | 1169360.3.2533_11_19.peg | -
Glutamate formiminotransferase (EC 2.1.2.5) @ Glutamate formyltransferase | 5-Formiminotetrahydrofolate + L-glutamate ⇌ N-Formimidoyl-L-glutamate + H+ + 5,6,7,8-Tetrahydrofolate | cytosol | 2.1.2.5 | WP_000004421.1 or WGG_RS06390 | -
Glycine Cleavage System | Glycine + NAD+ + 5,6,7,8-Tetrahydrofolate → CO2 + 5,10-Methylenetetrahydrofolate + NADH + Ammonium | cytosol | 2.1.2.10 | WGG_RS10275 or WP_001028626.1 | -
methylenetetrahydrofolate reductase NADPH2 | 5-Methyltetrahydrofolate + NADP+ ⇌ 2 H+ + 5,10-Methylenetetrahydrofolate + NADPH | cytosol | 1.5.1.20 | WGG_RS03020 or WP_000007516.1 | -
Methylenetetrahydrofolate Dehydrogenase (NADP) | 5,10-Methylenetetrahydrofolate + NADP+ ⇌ 5,10-Methenyltetrahydrofolate + NADPH | cytosol | 1.5.1.5 | WGG_RS20200 and WGG_RS20200 | -
aminomethyltransferase | 5-formyltetrahydrofolate(2-) + H+ ⇌ H2O + 5,10-Methenyltetrahydrofolate | cytosol | - | WP_001028626.1 or WGG_RS10275 | -
Methenyltetrahydrofolate Cyclohydrolase | H2O + 5,10-Methenyltetrahydrofolate ⇌ 10-Formyltetrahydrofolate + H+ | cytosol | 3.5.4.9 | WGG_RS20200 and WGG_RS20200 | -
Folylpolyglutamate Synthetase (10Fthf) | 10-Formyltetrahydrofolate + ATP + 4 L-glutamate → 10-formyltetrahydrofolate-[Glu](5) + ADP + 3 H2O + H+ + phosphate | cytosol | 6.3.2.17 | WGG_RS11015 and WGG_RS11015 | -
formyltetrahydrofolate deformylase | 10-Formyltetrahydrofolate + H2O → Formate + H+ + 5,6,7,8-Tetrahydrofolate | cytosol | 3.5.1.10 | WGG_RS16130 or WP_000555849.1 | -
rxn03005 | N2-Formyl-N1-(5-phospho-D-ribosyl)glycinamide + 2 H+ + 5,6,7,8-Tetrahydrofolate ⇌ N1-(5-Phospho-D-ribosyl)glycinamide + H2O + 5,10-Methenyltetrahydrofolate | cytosol | - | WGG_RS10275 or WP_001028626.1 | -
dihydropteroate synthase | 2-Amino-4-hydroxy-6-hydroxymethyl-7,8-dihydropteridine diphosphate + 4-Aminobenzoate → Dihydropteroate + Diphosphate | cytosol | 2.5.1.15 | 1169360.3.3388.peg | -
alkaline phosphatase (Dihydroneopterin) | 7,8-dihydroneopterin 3-triphosphate(4-) + 3 H2O → Dihydroneopterin + 2 H+ + 3 phosphate | cytosol | 3.1.3.1 | WGG_RS20910 or WP_001295821.1 | -
dihydroneopterin aldolase | Dihydroneopterin → 2-Amino-4-hydroxy-6-hydroxymethyl-7,8-dihydropteridine + glycolaldehyde | cytosol | 4.1.2.25 | 1169360.3.3274_7.peg | -
2-amino-4-hydroxy-6-hydroxymethyldihydropteridine diphosphokinase | 2-Amino-4-hydroxy-6-hydroxymethyl-7,8-dihydropteridine + ATP → 2-Amino-4-hydroxy-6-hydroxymethyl-7,8-dihydropteridine diphosphate + AMP + H+ | cytosol | 2.7.6.3 | 1169360.3.196.peg | -
Meso-diaminopimelate D-dehydrogenase | meso-2,6-Diaminoheptanedioate + H2O + NADP+ ⇌ H+ + L-2-Amino-6-oxopimelate + NADPH + Ammonium | cytosol | 1.4.1.16 | 1169360.3.3022.peg | -
Dihydroneopterin triphosphate pyrophosphatase | 7,8-dihydroneopterin 3-triphosphate(4-) + H2O → Dihydroneopterin monophosphate + H+ + Diphosphate | cytosol | 3.6.1.- | - | -
Dihydroneopterin monophosphate dephosphorylase | Dihydroneopterin monophosphate + H2O → Dihydroneopterin + phosphate | cytosol | 3.6.1.- | - | -
5-Formethyltetrahydrofolate Cyclo-Ligase | 5-formyltetrahydrofolate(2-) + ATP → ADP + 5,10-Methenyltetrahydrofolate + phosphate | cytosol | 6.3.3.2 | WP_000192751.1 or WGG_RS08380 | -
GTP 7, 8-8, 9-Dihydrolase | GTP + H2O → Formamidopyrimidine nucleoside triphosphate | cytosol | 3.5.4.16 | WGG_RS11810 or (WGG_RS04445 or WP_001065685.1) | -
Formamidopyrimidine Nucleoside Triphosphate 7, 8-8, 9-Dihydrolase | Formamidopyrimidine nucleoside triphosphate + H2O → 2,5-Diaminopyrimidine nucleoside triphosphate + Formate + H+ | cytosol | 3.5.4.16 | WGG_RS11810 or (WP_001065685.1 or WGG_RS04445) | -
GTP 7, 8-8, 9-Dihydrolase | 2,5-Diaminopyrimidine nucleoside triphosphate → 2,5-Diamino-6-(5-triphosphoryl-3,4-trihydroxy-2-oxopentyl)- amino-4-oxopyrimidine | cytosol | 3.5.4.16 | WGG_RS11810 or (WP_001065685.1 or WGG_RS04445) | -
2-Amino-4-Hydroxy-6- (Erythro-1, 2, 3-Trihydroxypropyl) Dihydropteridine Triphosphate 7, 8-8, 9-Dihydrolase | 7,8-dihydroneopterin 3-triphosphate(4-) + H2O → 2,5-Diamino-6-(5-triphosphoryl-3,4-trihydroxy-2-oxopentyl)- amino-4-oxopyrimidine | cytosol | 3.5.4.16 | WGG_RS11810 or (WGG_RS04445 or WP_001065685.1) | -